Alanine, aspartate and glutamate metabolism in Pyramidobacter piscolens (metagenomic species pangenome msp_0409)
Subsystem of Gut microbiome atlas model msp_0409, a genome-scale metabolic model of Pyramidobacter piscolens (metagenomic species pangenome msp_0409). It holds 13 reactions.
The model file names no subsystems; reactions are grouped by the subsystem or pathway that their identifiers have in BiGG, VMH, KEGG or MetaCyc, so a group may be only a fragment of its pathway.

1. 2-Oxoglutaramate amidohydrolase (rxn00200), EC 3.5.1.3
   H2O + 2-Oxoglutaramate → NH3 + 2-Oxoglutarate  (cytosol)

2. L-Glutamate:NADP+ oxidoreductase (transaminating) (rxn00085), EC 1.4.1.13
   NADPH + 2-Oxoglutarate + L-Glutamine + H+ → NADP + 2 L-Glutamate  (cytosol)

3. L-Glutamate:ammonia ligase (ADP-forming) (rxn00187), EC 6.3.1.2
   ATP + NH3 + L-Glutamate → ADP + Phosphate + L-Glutamine + H+  (cytosol)

4. L-Glutamine amidohydrolase (rxn00189), EC 3.5.1.2, 3.5.1.38, 6.3.5.5
   H2O + L-Glutamine → NH3 + L-Glutamate  (cytosol)

5. L-Aspartate:2-oxoglutarate aminotransferase (rxn00260), EC 2.6.1.1
   2-Oxoglutarate + L-Aspartate ⇌ L-Glutamate + Oxaloacetate  (cytosol)

6. L-Glutamine:D-fructose-6-phosphate aminotransferase (hexose (rxn00555), EC 2.6.1.16
   L-Glutamine + D-fructose-6-phosphate → L-Glutamate + D-Glucosamine phosphate  (cytosol)

7. L-Glutamate:NAD+ oxidoreductase (deaminating) (rxn00182), EC 1.4.1.2, 1.4.1.3, 1.4.1.4
   NADH + NH3 + 2-Oxoglutarate + H+ → H2O + NAD + L-Glutamate  (cytosol)

8. L-Glutamate:NADP+ oxidoreductase (deaminating) (rxn00184), EC 1.4.1.3, 1.4.1.4
   NADPH + NH3 + 2-Oxoglutarate + H+ → H2O + NADP + L-Glutamate  (cytosol)

9. 2-Oxosuccinamate amidohydrolase (rxn00254), EC 3.5.1.3
   H2O + 2-Oxosuccinamate → NH3 + Oxaloacetate  (cytosol)

10. L-Alanine:NAD+ oxidoreductase (deaminating) (rxn00278), EC 1.4.1.1
   NADH + NH3 + Pyruvate + H+ → H2O + NAD + L-Alanine  (cytosol)

11. L-Asparagine amidohydrolase (rxn00342), EC 3.5.1.1, 3.5.1.38
   H2O + L-Asparagine → NH3 + L-Aspartate  (cytosol)

12. L-Citrulline:L-aspartate ligase (AMP-forming) (rxn01434), EC 6.3.4.5
   ATP + L-Aspartate + Citrulline ⇌ PPi + AMP + L-Argininosuccinate  (cytosol)

13. N-(L-Argininosuccinate) arginie-lyase (rxn00802), EC 4.3.2.1
   L-Argininosuccinate → L-Arginine + Fumarate  (cytosol)